erythro-tetrahydrobiopterin biosynthesis I in an organism or community that the file does not name
Subsystem of TRUNC_070 (petemeng/metagenomics-best-practices), a genome-scale metabolic model of an organism or community that the file does not name. It holds 5 reactions and 1 gene.

1. GTP 7,8-8,9-dihydrolase, EC 3.5.4.16
   H2O + GTP → 2 H+ + Formate + 7,8-Dihydroneopterin 3'-triphosphate  (cytosol)
   Genes: TRUNC_070__k141_40894_15

2. formamidopyrimidine nucleoside triphosphate amidohydrolase, EC 3.5.4.16
   H2O + Formamidopyrimidine nucleoside triphosphate ⇌ H+ + Formate + 2,5-Diaminopyrimidine nucleoside triphosphate  (cytosol)
   Genes: TRUNC_070__k141_40894_15

3. 2,5-Diaminopyrimidine nucleoside triphosphate mutase, EC 3.5.4.16
   2,5-Diaminopyrimidine nucleoside triphosphate ⇌ 2,5-Diamino-6-(5'-triphosphoryl-3',4'-trihydroxy-2'-oxopentyl)- amino-4-oxopyrimidine  (cytosol)
   Genes: TRUNC_070__k141_40894_15

4. 2-Amino-4-hydroxy-6-(erythro-1,2,3-trihydroxypropyl) dihydropteridine triphosphate hydrolase, EC 3.5.4.16
   2,5-Diamino-6-(5'-triphosphoryl-3',4'-trihydroxy-2'-oxopentyl)- amino-4-oxopyrimidine → H2O + 7,8-Dihydroneopterin 3'-triphosphate  (cytosol)
   Genes: TRUNC_070__k141_40894_15

5. GTP 8,9-hydrolase, EC 3.5.4.16
   H2O + GTP → H+ + Formamidopyrimidine nucleoside triphosphate  (cytosol)
   Genes: TRUNC_070__k141_40894_15